Porphyrin metabolism - Salmonella enterica subsp. enterica serovar Typhi P-stx-12
KEGG pathway sex00860
Organism: Salmonella enterica subsp. enterica serovar Typhi P-stx-12 (Prokaryotes > Bacteria > Enterobacteria > Salmonella)
Genes are placed on KEGG's reference pathway by orthology. The organism may not use every step.
Only part of this genome's gene assignments is listed here.
Class: Metabolism > Metabolism of cofactors and vitamins

Porphyrins are a group of chemical compounds with the backbone ring structure consisting of four linked pyrrole units. Metal complexes of porphyrins, as well as those of corrinoids with the one-carbon shorter ring structure, play important biological roles. They include iron-containing heme, magnesium-containing chlorophyll, nickel-containing coenzyme F430 and cobalt-containing cobamide (such as vitamin B12 coenzyme) as shown in this map.

Heme biosynthesis, plants and bacteria, glutamate => heme (module M00121, complete in this genome):
Step 1: L-Glutamate => L-Glutamyl-tRNA(Glu). tRNA(Glu) + L-Glutamate + ATP <=> L-Glutamyl-tRNA(Glu) + Diphosphate + AMP (R05578, EC 6.1.1.17). Catalysed by glutamyl-tRNA synthetase: STBHUCCB_4760.
Step 2: L-Glutamyl-tRNA(Glu) => (S)-4-Amino-5-oxopentanoate. L-Glutamyl-tRNA(Glu) + NADPH + H+ <=> (S)-4-Amino-5-oxopentanoate + tRNA(Glu) + NADP+ (R04109, EC 1.2.1.70). Catalysed by glutamyl-tRNA reductase: STBHUCCB_11840.
Step 3: (S)-4-Amino-5-oxopentanoate => 5-Aminolevulinate. 5-Aminolevulinate <=> (S)-4-Amino-5-oxopentanoate (R02272, EC 5.4.3.8). Catalysed by glutamate-1-semialdehyde 2,1-aminomutase: STBHUCCB_2240.
Step 4: 5-Aminolevulinate => Porphobilinogen. 2 5-Aminolevulinate <=> Porphobilinogen + 2 H2O (R00036, EC 4.2.1.24). Catalysed by porphobilinogen synthase: STBHUCCB_26410.
Step 5: Porphobilinogen => Hydroxymethylbilane. 4 Porphobilinogen + H2O <=> Hydroxymethylbilane + 4 Ammonia (R00084, EC 2.5.1.61). Catalysed by hydroxymethylbilane synthase: STBHUCCB_35470.
Step 6: Hydroxymethylbilane => Uroporphyrinogen III. Hydroxymethylbilane <=> Uroporphyrinogen III + H2O (R03165, EC 4.2.1.75). Catalysed by uroporphyrinogen-III synthase: STBHUCCB_35480.
Step 7: Uroporphyrinogen III => Coproporphyrinogen III. Uroporphyrinogen III <=> Coproporphyrinogen III + 4 CO2 (R03197, EC 4.1.1.37). Catalysed by uroporphyrinogen decarboxylase: STBHUCCB_36430.
Step 8: Coproporphyrinogen III => Protoporphyrinogen IX. Coproporphyrinogen III + Oxygen <=> Protoporphyrinogen IX + 2 CO2 + 2 H2O (R03220, EC 1.3.3.3). Catalysed by coproporphyrinogen III oxidase: STBHUCCB_4420. Alternatively: Coproporphyrinogen III + 2 S-Adenosyl-L-methionine <=> Protoporphyrinogen IX + 2 CO2 + 2 L-Methionine + 2 5'-Deoxyadenosine (R06895, EC 1.3.98.3). Catalysed by oxygen-independent coproporphyrinogen III oxidase: STBHUCCB_38070.
Step 9: Protoporphyrinogen IX => Protoporphyrin. Protoporphyrinogen IX + 3 Quinone <=> Protoporphyrin + 3 Hydroquinone (R09489, EC 1.3.5.3). Catalysed by menaquinone-dependent protoporphyrinogen oxidase: STBHUCCB_34990.
Step 10: Protoporphyrin => Heme. Protoporphyrin + Fe2+ <=> Heme + 2 H+ (R00310, EC 4.98.1.1). Catalysed by protoporphyrin/coproporphyrin ferrochelatase: STBHUCCB_25080.

Cobalamin biosynthesis, cobyrinate a,c-diamide => cobalamin (module M00122, complete in this genome):
Step 1: Cob(II)yrinate a,c diamide => Adenosyl cobyrinate a,c diamide. 2 ATP + 2 Cob(II)yrinate a,c diamide + [Reduced NADPH---hemoprotein reductase] <=> 2 Triphosphate + 2 Adenosyl cobyrinate a,c diamide + [Oxidized NADPH---hemoprotein reductase] (R12184, EC 2.5.1.17). Catalysed by cob(I)alamin adenosyltransferase: STBHUCCB_17330.
Step 2: Adenosyl cobyrinate a,c diamide => Adenosyl cobyrinate hexaamide. Adenosyl cobyrinate a,c diamide + 4 L-Glutamine + 4 ATP + 4 H2O <=> Adenosyl cobyrinate hexaamide + 4 L-Glutamate + 4 Orthophosphate + 4 ADP (R05225, EC 6.3.5.10). Catalysed by adenosylcobyric acid synthase: STBHUCCB_9120.
Step 3: Adenosyl cobyrinate hexaamide => Adenosyl cobinamide. ATP + Adenosyl cobyrinate hexaamide + (R)-1-Aminopropan-2-ol <=> ADP + Orthophosphate + Adenosyl cobinamide (R07302, EC 6.3.1.10). Catalysed by adenosylcobinamide-phosphate synthase: STBHUCCB_8950.
Step 4: Adenosyl cobinamide => Adenosyl cobinamide phosphate. Adenosyl cobinamide + ATP <=> Adenosyl cobinamide phosphate + ADP (R05221, EC 2.7.1.156). Catalysed by adenosylcobinamide kinase / adenosylcobinamide-phosphate guanylyltransferase: STBHUCCB_9130. Alternatively: Adenosyl cobinamide + GTP <=> Adenosyl cobinamide phosphate + GDP (R06558, EC 2.7.1.156). Catalysed by adenosylcobinamide kinase / adenosylcobinamide-phosphate guanylyltransferase: STBHUCCB_9130.
- Alternative to steps 3-4: Adenosyl cobyrinate hexaamide => Adenosyl cobinamide phosphate. Adenosyl cobyrinate hexaamide + D-1-Aminopropan-2-ol O-phosphate + ATP <=> Adenosyl cobinamide phosphate + ADP + Orthophosphate (R06529, EC 6.3.1.10). Catalysed by adenosylcobinamide-phosphate synthase: STBHUCCB_8950.
Step 5: Adenosyl cobinamide phosphate => Adenosine-GDP-cobinamide. Adenosyl cobinamide phosphate + GTP <=> Adenosine-GDP-cobinamide + Diphosphate (R05222, EC 2.7.7.62). Catalysed by adenosylcobinamide kinase / adenosylcobinamide-phosphate guanylyltransferase: STBHUCCB_9130.
Step 6: New starting compound: Dimethylbenzimidazole => N1-(5-Phospho-alpha-D-ribosyl)-5,6-dimethylbenzimidazole. Nicotinate D-ribonucleotide + Dimethylbenzimidazole <=> Nicotinate + N1-(5-Phospho-alpha-D-ribosyl)-5,6-dimethylbenzimidazole + H+ (R04148, EC 2.4.2.21). Catalysed by nicotinate-nucleotide--dimethylbenzimidazole phosphoribosyltransferase: STBHUCCB_9150.
Step 7: N1-(5-Phospho-alpha-D-ribosyl)-5,6-dimethylbenzimidazole => alpha-Ribazole. N1-(5-Phospho-alpha-D-ribosyl)-5,6-dimethylbenzimidazole + H2O <=> alpha-Ribazole + Orthophosphate (R04594, EC 3.1.3.73). Catalysed by alpha-ribazole phosphatase: STBHUCCB_23510.
Step 8: Adenosine-GDP-cobinamide + alpha-Ribazole => Cobamide coenzyme. Cobamide coenzyme + GMP <=> Adenosine-GDP-cobinamide + alpha-Ribazole (R05223, EC 2.7.8.26). Catalysed by adenosylcobinamide-GDP ribazoletransferase: STBHUCCB_9140.

Siroheme biosynthesis, glutamyl-tRNA => siroheme (module M00846, complete in this genome):
Step 1: L-Glutamyl-tRNA(Glu) => (S)-4-Amino-5-oxopentanoate. Reaction R04109 (STBHUCCB_11840), as in step 2 of module M00121.
Step 2: (S)-4-Amino-5-oxopentanoate => 5-Aminolevulinate. Reaction R02272 (STBHUCCB_2240), as in step 3 of module M00121.
Step 3: 5-Aminolevulinate => Porphobilinogen. Reaction R00036 (STBHUCCB_26410), as in step 4 of module M00121.
Step 4: Porphobilinogen => Hydroxymethylbilane. Reaction R00084 (STBHUCCB_35470), as in step 5 of module M00121.
Step 5: Hydroxymethylbilane => Uroporphyrinogen III. Reaction R03165 (STBHUCCB_35480), as in step 6 of module M00121.
Step 6: Uroporphyrinogen III => Precorrin 2. 2 S-Adenosyl-L-methionine + Uroporphyrinogen III <=> 2 S-Adenosyl-L-homocysteine + Precorrin 2 (R03194, EC 2.1.1.107). Catalysed by uroporphyrin-III C-methyltransferase / precorrin-2 dehydrogenase / sirohydrochlorin ferrochelatase: STBHUCCB_42620; uroporphyrin-III C-methyltransferase: STBHUCCB_35490.
Step 7: Precorrin 2 => Sirohydrochlorin. Precorrin 2 + NAD+ <=> Sirohydrochlorin + NADH + H+ (R03947, EC 1.3.1.76). Catalysed by uroporphyrin-III C-methyltransferase / precorrin-2 dehydrogenase / sirohydrochlorin ferrochelatase: STBHUCCB_42620.
Step 8: Sirohydrochlorin => Siroheme. Siroheme + 2 H+ <=> Fe2+ + Sirohydrochlorin (R02864, EC 4.99.1.4). Catalysed by uroporphyrin-III C-methyltransferase / precorrin-2 dehydrogenase / sirohydrochlorin ferrochelatase: STBHUCCB_42620.

Cobalamin biosynthesis, anaerobic, uroporphyrinogen III => sirohydrochlorin => cobyrinate a,c-diamide (module M00924, partly present):
Step 1: Uroporphyrinogen III => Precorrin 2. Reaction R03194 (STBHUCCB_42620, STBHUCCB_35490), as in step 6 of module M00846.
Step 2: Precorrin 2 => Sirohydrochlorin. Reaction R03947 (STBHUCCB_42620), as in step 7 of module M00846.
Step 3: Sirohydrochlorin => Cobalt-sirohydrochlorin. Sirohydrochlorin + Cobalt ion <=> Cobalt-sirohydrochlorin + 2 H+ (R05807, EC 4.99.1.3). Catalysed by sirohydrochlorin cobaltochelatase: STBHUCCB_9050.
Step 4: Cobalt-sirohydrochlorin => Cobalt-factor III. Cobalt-sirohydrochlorin + S-Adenosyl-L-methionine <=> Cobalt-factor III + S-Adenosyl-L-homocysteine (R05808, EC 2.1.1.151). Catalysed by precorrin-2/cobalt-factor-2 C20-methyltransferase: STBHUCCB_9060.
Step 5: Cobalt-factor III => Cobalt-precorrin 4. S-Adenosyl-L-methionine + Cobalt-factor III + Reduced acceptor <=> S-Adenosyl-L-homocysteine + Cobalt-precorrin 4 + Acceptor (R11580, EC 2.1.1.272). Catalysed by precorrin-3B C17-methyltransferase / cobalt-factor III methyltransferase: STBHUCCB_9020.
Step 6: Cobalt-precorrin 4 => Cobalt-precorrin 5A. Cobalt-precorrin 4 + S-Adenosyl-L-methionine <=> Cobalt-precorrin 5A + S-Adenosyl-L-homocysteine (R05810, EC 2.1.1.271). Catalysed by precorrin-4/cobalt-precorrin-4 C11-methyltransferase: STBHUCCB_9000.
Step 7: Cobalt-precorrin 5A => Cobalt-precorrin 5B. Cobalt-precorrin 5A + H2O <=> Cobalt-precorrin 5B + Acetaldehyde (R07772, EC 3.7.1.12). Catalysed by cobalt-precorrin 5A hydrolase: STBHUCCB_9010.
Step 8: Cobalt-precorrin 5B => Cobalt-precorrin 6. Cobalt-precorrin 5B + S-Adenosyl-L-methionine <=> Cobalt-precorrin 6 + S-Adenosyl-L-homocysteine (R07773, EC 2.1.1.195). Catalysed by cobalt-precorrin-5B (C1)-methyltransferase: STBHUCCB_8970.
Step 9: Cobalt-precorrin 6 => Cobalt-dihydro-precorrin 6. Cobalt-precorrin 6 + NADH + H+ <=> Cobalt-dihydro-precorrin 6 + NAD+ (R05812, EC 1.3.1.106). Catalysed by precorrin-6A/cobalt-precorrin-6A reductase: STBHUCCB_9030.
Step 10: Cobalt-dihydro-precorrin 6 => Cobalt-precorrin 7. Cobalt-dihydro-precorrin 6 + S-Adenosyl-L-methionine <=> Cobalt-precorrin 7 + S-Adenosyl-L-homocysteine + CO2 (R07774, EC 2.1.1.196). Catalysed by cobalt-precorrin-6B (C15)-methyltransferase: STBHUCCB_8990.
Step 11: Cobalt-precorrin 7 => Cobalt-precorrin 8. Cobalt-precorrin 7 + S-Adenosyl-L-methionine <=> Cobalt-precorrin 8 + S-Adenosyl-L-homocysteine (R07775, EC 2.1.1.289). Catalysed by cobalt-precorrin-7 (C5)-methyltransferase: STBHUCCB_8980.
Step 12: Cobalt-precorrin 8 <=> Cobyrinate (R05814, EC 5.4.99.60). Catalysed by precorrin-8X/cobalt-precorrin-8 methylmutase: STBHUCCB_8960.
Step 13: Cobyrinate => Cob(II)yrinate a,c diamide. Cobyrinate + 2 L-Glutamine + 2 ATP + 2 H2O <=> Cob(II)yrinate a,c diamide + 2 L-Glutamate + 2 ADP + 2 Orthophosphate (R05815, EC 6.3.5.11). Catalysed by cobyrinic acid a,c-diamide synthase: STBHUCCB_8940.

Cobalamin biosynthesis, aerobic, uroporphyrinogen III => precorrin 2 => cobyrinate a,c-diamide (module M00925, partly present):
Step 1: Uroporphyrinogen III => Precorrin 2. Reaction R03194 (STBHUCCB_42620, STBHUCCB_35490), as in step 6 of module M00846.
Step 2: Precorrin 2 => Precorrin 3A. S-Adenosyl-L-methionine + Precorrin 2 <=> S-Adenosyl-L-homocysteine + Precorrin 3A + H+ (R03948, EC 2.1.1.130). Catalysed by precorrin-2/cobalt-factor-2 C20-methyltransferase: STBHUCCB_9060.
Step 3: Precorrin 3A => Precorrin 3B. Reaction R05217.
Step 4: Precorrin 3B => Precorrin 4. S-Adenosyl-L-methionine + Precorrin 3B <=> S-Adenosyl-L-homocysteine + Precorrin 4 (R05180, EC 2.1.1.131). Catalysed by precorrin-3B C17-methyltransferase / cobalt-factor III methyltransferase: STBHUCCB_9020.
Step 5: Precorrin 4 => Precorrin 5. S-Adenosyl-L-methionine + Precorrin 4 <=> S-Adenosyl-L-homocysteine + Precorrin 5 (R05181, EC 2.1.1.133). Catalysed by precorrin-4/cobalt-precorrin-4 C11-methyltransferase: STBHUCCB_9000.
Step 6: Precorrin 5 => Precorrin 6X. Reaction R05219.
Step 7: Precorrin 6X => Precorrin 6Y. Precorrin 6Y + NADP+ <=> Precorrin 6X + NADPH + H+ (R05150, EC 1.3.1.54). Catalysed by precorrin-6A/cobalt-precorrin-6A reductase: STBHUCCB_9030.
Step 8: Precorrin 6Y => Precorrin 8X. Reaction R05149.
Step 9: Precorrin 8X <=> Hydrogenobyrinate (R05177, EC 5.4.99.61). Catalysed by precorrin-8X/cobalt-precorrin-8 methylmutase: STBHUCCB_8960.
Step 10: Hydrogenobyrinate => Hydrogenobyrinate a,c diamide. Hydrogenobyrinate + 2 L-Glutamine + 2 ATP + 2 H2O <=> Hydrogenobyrinate a,c diamide + 2 Orthophosphate + 2 L-Glutamate + 2 ADP (R05224, EC 6.3.5.9). Catalysed by cobyrinic acid a,c-diamide synthase: STBHUCCB_8940.
Step 11: Hydrogenobyrinate a,c diamide => Cob(II)yrinate a,c diamide. Hydrogenobyrinate a,c diamide + Cobalt ion + ATP + H2O <=> Cob(II)yrinate a,c diamide + Orthophosphate + ADP + H+ (R05227, EC 6.6.1.2). Catalysed by cobaltochelatase CobS: STBHUCCB_p250.

Further reactions:
- Coproporphyrin III => Fe-coproporphyrin III. Fe-coproporphyrin III + 2 H+ <=> Coproporphyrin III + Fe2+ (R11329, EC 4.99.1.9). Catalysed by protoporphyrin/coproporphyrin ferrochelatase: STBHUCCB_25080.
- Cob(I)yrinate a,c diamide => Adenosyl cobyrinate a,c diamide. Cob(I)yrinate a,c diamide + ATP <=> Adenosyl cobyrinate a,c diamide + Triphosphate (R05220, EC 2.5.1.17). Catalysed by cob(I)alamin adenosyltransferase: STBHUCCB_17330.
- Uroporphyrinogen I => Coproporphyrinogen I. Uroporphyrinogen I <=> Coproporphyrinogen I + 4 CO2 (R04972, EC 4.1.1.37). Catalysed by uroporphyrinogen decarboxylase: STBHUCCB_36430.
- Fe2+ => Fe3+. Oxygen + 4 Fe2+ + 4 H+ <=> 4 Fe3+ + 2 H2O (R00078, EC 1.16.3.1). Catalysed by bacterioferritin: STBHUCCB_42990.
- Heme => Heme O. Heme + H2O + trans,trans-Farnesyl diphosphate <=> Heme O + Diphosphate (R07411, EC 2.5.1.141). Catalysed by heme o synthase: STBHUCCB_25610.
- Cob(I)alamin => Cobamide coenzyme. ATP + Cob(I)alamin <=> Triphosphate + Cobamide coenzyme (R01492, EC 2.5.1.154, 2.5.1.17). Catalysed by ethanolamine utilization cobalamin adenosyltransferase: STBHUCCB_4270; cob(I)alamin adenosyltransferase: STBHUCCB_17330.
- L-Threonine => L-Threonine O-3-phosphate. L-Threonine + ATP <=> L-Threonine O-3-phosphate + ADP (R06531, EC 2.7.1.177). Catalysed by L-threonine kinase: STBHUCCB_8710.
- L-Threonine O-3-phosphate => D-1-Aminopropan-2-ol O-phosphate. L-Threonine O-3-phosphate <=> D-1-Aminopropan-2-ol O-phosphate + CO2 (R06530, EC 4.1.1.81). Catalysed by threonine-phosphate decarboxylase: STBHUCCB_23500.
- Cobinamide => Adenosyl cobinamide. ATP + Cobinamide <=> Triphosphate + Adenosyl cobinamide (R07268, EC 2.5.1.17). Catalysed by cob(I)alamin adenosyltransferase: STBHUCCB_17330.

Modules complete in this genome:
- Heme biosynthesis, plants and bacteria, glutamate => heme (M00121)
- Cobalamin biosynthesis, cobyrinate a,c-diamide => cobalamin (M00122)
- Siroheme biosynthesis, glutamyl-tRNA => siroheme (M00846)
